One subsystem of 1217648.3 (emmamglass/ProbioticsAndWomensHealth), a genome-scale metabolic model of Acinetobacter beijerinckii CIP 110307: 3 reactions and 15 genes.
The model file names no subsystems; reactions are grouped by the subsystem or pathway that their identifiers have in BiGG, VMH, KEGG or MetaCyc, so a group may be only a fragment of its pathway.
Gene identifiers with a prefix, such as fre:Franean1_4497, appear to be sequence matches in KEGG and can belong to other species.

reaction | equation | compartment | EC | gene rule | PMID
Acyl-Coa Oxidase | O2 + Myristoyl-CoA -> H2O2 + (2E)-Tetradecenoyl-CoA | cytosol | 1.3.3.6 | fre:Franean1_4497 or ajn:BVL33_01335 or ahl:AHTJS_11720 or bme:BMEII0495 or pbf:CFX0092_A0395 or ajn:BVL33_14955 or ads:FPL17_04005 or ret:RHE_CH00557 or ahl:AHTJS_07470 or ajn:BVL33_14950 or tsm:ASU32_13975 | -
Acyl-Coa Oxidase | Palmitoyl-CoA + O2 -> (2E)-Hexadecenoyl-CoA + H2O2 | cytosol | 1.3.3.6 | fre:Franean1_4497 or ajn:BVL33_01335 or ahl:AHTJS_11720 or bme:BMEII0495 or pbf:CFX0092_A0395 or ajn:BVL33_14955 or ads:FPL17_04005 or ret:RHE_CH00557 or ahl:AHTJS_07470 or ajn:BVL33_14950 or tsm:ASU32_13975 | -
Acyl-Coa Oxidase | Hexanoyl-CoA + O2 -> (2E)-Hexenoyl-CoA + H2O2 | cytosol | 1.3.3.6 | fre:Franean1_4497 or ahl:AHTJS_16235 or ajn:BVL33_01335 or ahl:AHTJS_11720 or bme:BMEII0495 or pbf:CFX0092_A0395 or fnu:FN1424 or ajn:BVL33_14955 or ads:FPL17_04005 or ret:RHE_CH00557 or ahl:AHTJS_07470 or ajn:BVL33_14950 or mbas:ALGA_2264 or tsm:ASU32_13975 or acac:EYQ97_11995 | -

Subsystem: fatty acid beta-oxidation II (peroxisome)